L-glutamate degradation XI in an organism or community that the file does not name
Subsystem of Core_model_1_0_0_alpha (Subasree514/Flux_Simulations), a genome-scale metabolic model of an organism or community that the file does not name. It holds 4 reactions.

1. GABATRANSAM-RXN:4-aminobutyrate aminotransferase (GABATRANSAM_RXN_m), EC 2.6.1.19
   4-AMINO-BUTYRATE + 2-KETOGLUTARATE -> SUCC-S-ALD + L-Glutamate  (mitochondrion)

2. SUCCINATE-SEMIALDEHYDE-DEHYDROGENASE-RXN:Succinate-semialdehyde dehydrogenase (SUCCINATE_SEMIALDEHYDE_DEHYDROGENASE_RXN_m), EC 1.2.1.24
   H2O + SUCC-S-ALD + NAD -> 2 H+ + NADH + Succinate  (mitochondrion)

3. GLUTDECARBOX-RXN:Glutamate decarboxylase (GLUTDECARBOX_RXN_c), EC 4.1.1.15
   L-Glutamate + H+ -> 4-AMINO-BUTYRATE + CARBON-DIOXIDE  (cytoplasm)

4. RXN-6902:NIL (RXN_6902_m), EC 2.6.1.19
   4-AMINO-BUTYRATE + Pyruvate -> L-ALPHA-ALANINE + SUCC-S-ALD  (mitochondrion)